A KEGG organism pathway
Organism: Bifidobacterium breve 12L (Prokaryotes > Bacteria > Actinomycetota > Bifidobacterium)
The steps and any description are KEGG's general ones. This genome's genes are matched to them by orthology.

## Reactions
di-trans,poly-cis-Undecaprenyl diphosphate => di-trans,poly-cis-Undecaprenyl phosphate. di-trans,poly-cis-Undecaprenyl diphosphate + H2O <=> di-trans,poly-cis-Undecaprenyl phosphate + Orthophosphate (R05627, EC 3.6.1.27). Catalysed by undecaprenyl-diphosphatase: B12L_0927.
UDP-N-acetyl-D-glucosamine + di-trans,poly-cis-Undecaprenyl phosphate => N-Acetyl-alpha-D-glucosaminyl-diphospho-ditrans,octacis-undecaprenol. UDP-N-acetyl-D-glucosamine + di-trans,poly-cis-Undecaprenyl phosphate <=> N-Acetyl-alpha-D-glucosaminyl-diphospho-ditrans,octacis-undecaprenol + UMP (R12859, EC 2.7.8.33). Catalysed by UDP-GlcNAc:undecaprenyl-phosphate/decaprenyl-phosphate GlcNAc-1-phosphate transferase: B12L_1397.
UDP-D-glucose + 1,2-Diacyl-sn-glycerol => alpha-Glc-DAG. UDP-D-glucose + 1,2-Diacyl-sn-glycerol <=> UDP + alpha-Glc-DAG (R12902, EC 2.4.1.337). Catalysed by 1,2-diacylglycerol 3-alpha-glucosyltransferase: B12L_0511.

The pathway described above: Teichoic acid biosynthesis - Bifidobacterium breve 12L
KEGG pathway bbre00552
Class: Metabolism > Glycan biosynthesis and metabolism

Teichoic acids (TAs) are a class of cell surface glycopolymers found in the cell wall of Gram-positive bacteria. They are anionic polymers consisting of glycerol phosphate (GroP) or ribitol phosphate (RboP) repeat units linked by phosphodiester bonds. There are two types of teichoic acids: wall teichoic acid (WTA), which is attached to peptidoglycan by a disaccharide linkage unit, and lipoteichoic acid (LTA), which is attached to the plasma membrane by the Glc-DAG anchor. The repat units of both WTA and LTA may further be modified by glycosyl residues and/or D-alanine esters, generating structural variations.
